Ether lipid metabolism - Xanthomonas oryzae pv. oryzae PXO86
KEGG pathway xoy00565
Organism: Xanthomonas oryzae pv. oryzae PXO86 (Prokaryotes > Bacteria > other Gammaproteobacteria > Xanthomonas)
Projected from a reference pathway through KEGG orthologs, so not all of it need apply to this organism.
Class: Metabolism > Lipid metabolism

Reactions:
  O-1-Alk-1-enyl-2-acyl-sn-glycero-3-phosphoethanolamine => 1-(1-Alkenyl)-sn-glycero-3-phosphoethanolamine. O-1-Alk-1-enyl-2-acyl-sn-glycero-3-phosphoethanolamine + H2O <=> 1-(1-Alkenyl)-sn-glycero-3-phosphoethanolamine + Carboxylate (R07379, EC 3.1.1.4). Catalysed by phospholipase A1/A2: AZ54_12855.
  1-Radyl-2-acyl-sn-glycero-3-phosphocholine => 1-Organyl-2-lyso-sn-glycero-3-phosphocholine. 1-Radyl-2-acyl-sn-glycero-3-phosphocholine + H2O <=> 1-Organyl-2-lyso-sn-glycero-3-phosphocholine + Carboxylate (R07387, EC 3.1.1.4). Catalysed by phospholipase A1/A2: AZ54_12855.
